Keratan sulfate degradation in an organism or community that the file does not name
Subsystem of Skeletal Muscle ['T3(81363)'] (ACabbia/tissueModels-distance), a genome-scale metabolic model of an organism or community that the file does not name. It holds 60 reactions and 10 genes.
The model file names no subsystems; reactions are grouped by the subsystem or pathway that their identifiers have in BiGG, VMH, KEGG or MetaCyc, so a group may be only a fragment of its pathway.

1. alpha-fucosidase, lysosomal
   H2O + keratan sulfate I => L-fucose + keratan sulfate I, degradation product 1  (lysosome)
   Genes: HGNC:4006

2. glycosylasparaginase, lysosomal
   H2O + keratan sulfate I, degradation product 1 => protein-linked asparagine residue (N-glycosylation site) + keratan sulfate I, degradation product 2  (lysosome)
   Genes: HGNC:318

3. endo-beta-N-acetylglucosaminidase, lysosomal
   H2O + keratan sulfate I, degradation product 2 => aldehydo-N-acetyl-D-glucosamine + keratan sulfate I, degradation product 3  (lysosome)

4. sialidase, lysosomal
   H2O + keratan sulfate I, degradation product 3 => N-acetylneuraminate + keratan sulfate I, degradation product 4  (lysosome)
   Genes: HGNC:4122 and HGNC:4298 and HGNC:7758 and HGNC:9251

5. galactose-6-sulfate sulfatase, lysosomal
   H2O + keratan sulfate I, degradation product 4 <=> H+ + keratan sulfate I, degradation product 5 + sulfate  (lysosome)
   Genes: HGNC:4122 and HGNC:4298 and HGNC:7758 and HGNC:9251

6. beta-galactosidase, lysosomal
   2 H2O + keratan sulfate I, degradation product 5 => 2 D-galactose + keratan sulfate I, degradation product 6  (lysosome)
   Genes: (HGNC:4122 and HGNC:4298 and HGNC:7758 and HGNC:9251) or (HGNC:4298 and HGNC:9251)

7. N-acetylglucosamine-6-sulfatase, lysosomal
   H2O + keratan sulfate I, degradation product 6 <=> H+ + keratan sulfate I, degradation product 7 + sulfate  (lysosome)
   Genes: HGNC:4422

8. beta-N-acetylhexosaminidase, lysosomal
   2 H2O + keratan sulfate I, degradation product 7 => 2 aldehydo-N-acetyl-D-glucosamine + keratan sulfate I, degradation product 8  (lysosome)
   Genes: (HGNC:4878 and HGNC:4879) or HGNC:4878 or HGNC:4879

9. beta-galactosidase, lysosomal
   H2O + keratan sulfate I, degradation product 8 => D-galactose + keratan sulfate I, degradation product 9  (lysosome)
   Genes: (HGNC:4122 and HGNC:4298 and HGNC:7758 and HGNC:9251) or (HGNC:4298 and HGNC:9251)

10. N-acetylglucosamine-6-sulfatase, lysosomal
   H2O + keratan sulfate I, degradation product 9 <=> H+ + keratan sulfate I, degradation product 10 + sulfate  (lysosome)
   Genes: HGNC:4422

11. beta-N-acetylhexosaminidase, lysosomal
   H2O + keratan sulfate I, degradation product 10 => aldehydo-N-acetyl-D-glucosamine + keratan sulfate I, degradation product 11  (lysosome)
   Genes: (HGNC:4878 and HGNC:4879) or HGNC:4878 or HGNC:4879

12. beta-galactosidase, lysosomal
   H2O + keratan sulfate I, degradation product 11 => D-galactose + keratan sulfate I, degradation product 12  (lysosome)
   Genes: (HGNC:4122 and HGNC:4298 and HGNC:7758 and HGNC:9251) or (HGNC:4298 and HGNC:9251)

13. N-acetylglucosamine-6-sulfatase, lysosomal
   H2O + keratan sulfate I, degradation product 12 <=> H+ + keratan sulfate I, degradation product 13 + sulfate  (lysosome)
   Genes: HGNC:4422

14. beta-N-acetylhexosaminidase, lysosomal
   H2O + keratan sulfate I, degradation product 13 => aldehydo-N-acetyl-D-glucosamine + keratan sulfate I, degradation product 14  (lysosome)
   Genes: (HGNC:4878 and HGNC:4879) or HGNC:4878 or HGNC:4879

15. beta-galactosidase, lysosomal
   H2O + keratan sulfate I, degradation product 14 => D-galactose + keratan sulfate I, degradation product 15  (lysosome)
   Genes: (HGNC:4122 and HGNC:4298 and HGNC:7758 and HGNC:9251) or (HGNC:4298 and HGNC:9251)

16. N-acetylglucosamine-6-sulfatase, lysosomal
   H2O + keratan sulfate I, degradation product 15 <=> H+ + keratan sulfate I, degradation product 16 + sulfate  (lysosome)
   Genes: HGNC:4422

17. beta-N-acetylhexosaminidase, lysosomal
   H2O + keratan sulfate I, degradation product 16 => aldehydo-N-acetyl-D-glucosamine + keratan sulfate I, degradation product 17  (lysosome)
   Genes: (HGNC:4878 and HGNC:4879) or HGNC:4878 or HGNC:4879

18. beta-galactosidase, lysosomal
   H2O + keratan sulfate I, degradation product 17 => D-galactose + keratan sulfate I, degradation product 18  (lysosome)
   Genes: (HGNC:4122 and HGNC:4298 and HGNC:7758 and HGNC:9251) or (HGNC:4298 and HGNC:9251)

19. N-acetylglucosamine-6-sulfatase, lysosomal
   H2O + keratan sulfate I, degradation product 18 <=> H+ + keratan sulfate I, degradation product 19 + sulfate  (lysosome)
   Genes: HGNC:4422

20. beta-N-acetylhexosaminidase, lysosomal
   H2O + keratan sulfate I, degradation product 19 => aldehydo-N-acetyl-D-glucosamine + keratan sulfate I, degradation product 20  (lysosome)
   Genes: (HGNC:4878 and HGNC:4879) or HGNC:4878 or HGNC:4879

21. beta-galactosidase, lysosomal
   H2O + keratan sulfate I, degradation product 20 => D-galactose + keratan sulfate I, degradation product 21  (lysosome)
   Genes: (HGNC:4122 and HGNC:4298 and HGNC:7758 and HGNC:9251) or (HGNC:4298 and HGNC:9251)

22. N-acetylglucosamine-6-sulfatase, lysosomal
   H2O + keratan sulfate I, degradation product 21 <=> H+ + keratan sulfate I, degradation product 22 + sulfate  (lysosome)
   Genes: HGNC:4422

23. beta-N-acetylhexosaminidase, lysosomal
   H2O + keratan sulfate I, degradation product 22 => aldehydo-N-acetyl-D-glucosamine + keratan sulfate I, degradation product 23  (lysosome)
   Genes: (HGNC:4878 and HGNC:4879) or HGNC:4878 or HGNC:4879

24. beta-galactosidase, lysosomal
   H2O + keratan sulfate I, degradation product 23 => D-galactose + keratan sulfate I, degradation product 24  (lysosome)
   Genes: (HGNC:4122 and HGNC:4298 and HGNC:7758 and HGNC:9251) or (HGNC:4298 and HGNC:9251)

25. N-acetylglucosamine-6-sulfatase, lysosomal
   H2O + keratan sulfate I, degradation product 24 <=> H+ + keratan sulfate I, degradation product 25 + sulfate  (lysosome)
   Genes: HGNC:4422

26. beta-N-acetylhexosaminidase, lysosomal
   H2O + keratan sulfate I, degradation product 25 => aldehydo-N-acetyl-D-glucosamine + keratan sulfate I, degradation product 26  (lysosome)
   Genes: (HGNC:4878 and HGNC:4879) or HGNC:4878 or HGNC:4879

27. beta-galactosidase, lysosomal
   H2O + keratan sulfate I, degradation product 26 => D-galactose + keratan sulfate I, degradation product 27  (lysosome)
   Genes: (HGNC:4122 and HGNC:4298 and HGNC:7758 and HGNC:9251) or (HGNC:4298 and HGNC:9251)

28. N-acetylglucosamine-6-sulfatase, lysosomal
   H2O + keratan sulfate I, degradation product 27 <=> H+ + keratan sulfate I, degradation product 28 + sulfate  (lysosome)
   Genes: HGNC:4422

29. beta-N-acetylhexosaminidase, lysosomal
   H2O + keratan sulfate I, degradation product 28 => aldehydo-N-acetyl-D-glucosamine + keratan sulfate I, degradation product 29  (lysosome)
   Genes: (HGNC:4878 and HGNC:4879) or HGNC:4878 or HGNC:4879

30. beta-galactosidase, lysosomal
   H2O + keratan sulfate I, degradation product 29 => D-galactose + keratan sulfate I, degradation product 30  (lysosome)
   Genes: (HGNC:4122 and HGNC:4298 and HGNC:7758 and HGNC:9251) or (HGNC:4298 and HGNC:9251)

31. N-acetylglucosamine-6-sulfatase, lysosomal
   H2O + keratan sulfate I, degradation product 30 <=> H+ + keratan sulfate I, degradation product 31 + sulfate  (lysosome)
   Genes: HGNC:4422

32. beta-N-acetylhexosaminidase, lysosomal
   H2O + keratan sulfate I, degradation product 31 => aldehydo-N-acetyl-D-glucosamine + keratan sulfate I, degradation product 32  (lysosome)
   Genes: (HGNC:4878 and HGNC:4879) or HGNC:4878 or HGNC:4879

33. beta-galactosidase, lysosomal
   H2O + keratan sulfate I, degradation product 32 => D-galactose + keratan sulfate I, degradation product 33  (lysosome)
   Genes: (HGNC:4122 and HGNC:4298 and HGNC:7758 and HGNC:9251) or (HGNC:4298 and HGNC:9251)

34. N-acetylglucosamine-6-sulfatase, lysosomal
   H2O + keratan sulfate I, degradation product 33 <=> H+ + keratan sulfate I, degradation product 34 + sulfate  (lysosome)
   Genes: HGNC:4422

35. beta-N-acetylhexosaminidase, lysosomal
   H2O + keratan sulfate I, degradation product 34 => aldehydo-N-acetyl-D-glucosamine + keratan sulfate I, degradation product 35  (lysosome)
   Genes: (HGNC:4878 and HGNC:4879) or HGNC:4878 or HGNC:4879

36. beta-galactosidase, lysosomal
   H2O + keratan sulfate I, degradation product 35 => D-galactose + keratan sulfate I, degradation product 36  (lysosome)
   Genes: (HGNC:4122 and HGNC:4298 and HGNC:7758 and HGNC:9251) or (HGNC:4298 and HGNC:9251)

37. N-acetylglucosamine-6-sulfatase, lysosomal
   H2O + keratan sulfate I, degradation product 36 <=> H+ + keratan sulfate I, degradation product 37 + sulfate  (lysosome)
   Genes: HGNC:4422

38. beta-N-acetylhexosaminidase, lysosomal
   H2O + keratan sulfate I, degradation product 37 => aldehydo-N-acetyl-D-glucosamine + keratan sulfate I, degradation product 38  (lysosome)
   Genes: (HGNC:4878 and HGNC:4879) or HGNC:4878 or HGNC:4879

39. beta-galactosidase, lysosomal
   H2O + keratan sulfate I, degradation product 38 => D-galactose + keratan sulfate I, degradation product 39  (lysosome)
   Genes: (HGNC:4122 and HGNC:4298 and HGNC:7758 and HGNC:9251) or (HGNC:4298 and HGNC:9251)

40. beta-N-acetylhexosaminidase, lysosomal
   H2O + keratan sulfate I, degradation product 39 => aldehydo-N-acetyl-D-glucosamine + keratan sulfate I, degradation product 40  (lysosome)
   Genes: (HGNC:4878 and HGNC:4879) or HGNC:4878 or HGNC:4879

41. beta-galactosidase, lysosomal
   H2O + keratan sulfate I, degradation product 40 => D-galactose + keratan sulfate I, degradation product 41  (lysosome)
   Genes: (HGNC:4122 and HGNC:4298 and HGNC:7758 and HGNC:9251) or (HGNC:4298 and HGNC:9251)

42. beta-N-acetylhexosaminidase, lysosomal
   H2O + keratan sulfate I, degradation product 41 => aldehydo-N-acetyl-D-glucosamine + (alpha-D-mannosyl)2-beta-D-mannosyl-N-acetylglucosamine  (lysosome)
   Genes: (HGNC:4878 and HGNC:4879) or HGNC:4878 or HGNC:4879

43. galactose-6-sulfate sulfatase, lysosomal
   H2O + keratan sulfate II (core 2-linked), degradation product 1 <=> H+ + keratan sulfate II (core 2-linked), degradation product 2 + sulfate  (lysosome)
   Genes: HGNC:4122 and HGNC:4298 and HGNC:7758 and HGNC:9251

44. beta-galactosidase, lysosomal
   2 H2O + keratan sulfate II (core 2-linked), degradation product 2 => 2 D-galactose + keratan sulfate II (core 2-linked), degradation product 3  (lysosome)
   Genes: (HGNC:4122 and HGNC:4298 and HGNC:7758 and HGNC:9251) or (HGNC:4298 and HGNC:9251)

45. N-acetylglucosamine-6-sulfatase, lysosomal
   H2O + keratan sulfate II (core 2-linked), degradation product 3 <=> H+ + keratan sulfate II (core 2-linked), degradation product 4 + sulfate  (lysosome)
   Genes: HGNC:4422

46. beta-N-acetylhexosaminidase, lysosomal
   H2O + keratan sulfate II (core 2-linked), degradation product 4 => aldehydo-N-acetyl-D-glucosamine + keratan sulfate II (core 2-linked), degradation product 5  (lysosome)
   Genes: (HGNC:4878 and HGNC:4879) or HGNC:4878 or HGNC:4879

47. beta-galactosidase, lysosomal
   H2O + keratan sulfate II (core 2-linked), degradation product 5 => D-galactose + keratan sulfate II (core 2-linked), degradation product 6  (lysosome)
   Genes: (HGNC:4122 and HGNC:4298 and HGNC:7758 and HGNC:9251) or (HGNC:4298 and HGNC:9251)

48. N-acetylglucosamine-6-sulfatase, lysosomal
   H2O + keratan sulfate II (core 2-linked), degradation product 6 <=> H+ + keratan sulfate II (core 2-linked), degradation product 7 + sulfate  (lysosome)
   Genes: HGNC:4422

49. beta-N-acetylhexosaminidase, lysosomal
   H2O + keratan sulfate II (core 2-linked), degradation product 7 => aldehydo-N-acetyl-D-glucosamine + keratan sulfate II (core 2-linked), degradation product 8  (lysosome)
   Genes: (HGNC:4878 and HGNC:4879) or HGNC:4878 or HGNC:4879

50. beta-galactosidase, lysosomal
   H2O + keratan sulfate II (core 2-linked), degradation product 8 => D-galactose + keratan sulfate II (core 2-linked), degradation product 9  (lysosome)
   Genes: (HGNC:4122 and HGNC:4298 and HGNC:7758 and HGNC:9251) or (HGNC:4298 and HGNC:9251)

51. beta-N-acetylhexosaminidase, lysosomal
   H2O + keratan sulfate II (core 2-linked), degradation product 9 => aldehydo-N-acetyl-D-glucosamine + F1alpha  (lysosome)
   Genes: (HGNC:4878 and HGNC:4879) or HGNC:4878 or HGNC:4879

52. beta-galactosidase, lysosomal
   F1alpha + H2O => Core 6 + D-galactose  (lysosome)
   Genes: (HGNC:4122 and HGNC:4298 and HGNC:7758 and HGNC:9251) or (HGNC:4298 and HGNC:9251)

53. N-acetylglucosaminidase, lysosomal
   Core 6 + H2O => Tn antigen + aldehydo-N-acetyl-D-glucosamine  (lysosome)

54. N-acetylgalactosaminidase, alpha-
   0.2 Tn antigen + H+ + UDP(3-) => protein-linked serine or threonine residue (O-glycosylation site) + UDP-N-acetyl-D-galactosamine(2-)  (lysosome)
   Genes: HGNC:7631

55. galactose-6-sulfate sulfatase, lysosomal
   H2O + keratan sulfate II (core 4-linked), degradation product 1 <=> H+ + keratan sulfate II (core 4-linked), degradation product 2 + sulfate  (lysosome)
   Genes: HGNC:4122 and HGNC:4298 and HGNC:7758 and HGNC:9251

56. beta-galactosidase, lysosomal
   2 H2O + keratan sulfate II (core 4-linked), degradation product 2 => 2 D-galactose + keratan sulfate II (core 4-linked), degradation product 3  (lysosome)
   Genes: (HGNC:4122 and HGNC:4298 and HGNC:7758 and HGNC:9251) or (HGNC:4298 and HGNC:9251)

57. N-acetylglucosamine-6-sulfatase, lysosomal
   H2O + keratan sulfate II (core 4-linked), degradation product 3 <=> H+ + keratan sulfate II (core 4-linked), degradation product 4 + sulfate  (lysosome)
   Genes: HGNC:4422

58. beta-N-acetylhexosaminidase, lysosomal
   2 H2O + keratan sulfate II (core 4-linked), degradation product 4 => 2 aldehydo-N-acetyl-D-glucosamine + keratan sulfate II (core 2-linked), degradation product 5  (lysosome)
   Genes: (HGNC:4878 and HGNC:4879) or HGNC:4878 or HGNC:4879

59. sialidase, lysosomal
   H2O + keratan sulfate II (core 2-linked) => N-acetylneuraminate + keratan sulfate II (core 2-linked), degradation product 1  (lysosome)
   Genes: HGNC:4122 and HGNC:4298 and HGNC:7758 and HGNC:9251

60. sialidase, lysosomal
   H2O + keratan sulfate II (core 4-linked) => N-acetylneuraminate + keratan sulfate II (core 4-linked), degradation product 1  (lysosome)
   Genes: HGNC:4122 and HGNC:4298 and HGNC:7758 and HGNC:9251